A KEGG organism pathway
Organism: Corynebacterium sp. Z-1 (Prokaryotes > Bacteria > Actinomycetota > Corynebacterium)
Genes are placed on KEGG's reference pathway by orthology. The organism may not use every step.
Only part of this genome's gene assignments is listed here.

Reactions
* 2-Methylcitrate => (Z)-But-2-ene-1,2,3-tricarboxylate. 2-Methylcitrate <=> (Z)-But-2-ene-1,2,3-tricarboxylate + H2O (R04424, EC 4.2.1.79). Catalysed by 2-methylcitrate dehydratase: prpD (RIU96_04780).
* (Z)-But-2-ene-1,2,3-tricarboxylate <=> (2S,3R)-3-Hydroxybutane-1,2,3-tricarboxylate. (2S,3R)-3-Hydroxybutane-1,2,3-tricarboxylate <=> (Z)-But-2-ene-1,2,3-tricarboxylate + H2O (R04425, EC 4.2.1.99). Catalysed by aconitate hydratase A / 2-methylisocitrate dehydratase: acnA (RIU96_08480).
* (2S,3R)-3-Hydroxybutane-1,2,3-tricarboxylate <=> Succinate. (2S,3R)-3-Hydroxybutane-1,2,3-tricarboxylate <=> Pyruvate + Succinate (R00409, EC 4.1.3.30). Catalysed by isocitrate/methylisocitrate lyase: aceA (RIU96_01710); methylisocitrate lyase: prpB (RIU96_04785).
* Propanoyl phosphate <=> Propanoyl-CoA. Propanoyl-CoA + Orthophosphate <=> Propanoyl phosphate + CoA (R00921, EC 2.3.1.8). Catalysed by phosphate acetyltransferase: pta (RIU96_00670).
* Enzyme N6-(dihydrolipoyl)lysine => Enzyme N6-(lipoyl)lysine. Enzyme N6-(dihydrolipoyl)lysine + NAD+ <=> Enzyme N6-(lipoyl)lysine + NADH + H+ (R07618, EC 1.8.1.4). Catalysed by dihydrolipoyl dehydrogenase: lpdA (RIU96_03575).
* Propenoyl-CoA => Propanoyl-CoA. Propanoyl-CoA + NADP+ <=> Propenoyl-CoA + NADPH + H+ (R00919, EC 1.3.1.-). Catalysed by acrylyl-CoA reductase (NADPH): RIU96_01830.

This pathway is Propanoate metabolism - Corynebacterium sp. Z-1.
KEGG pathway core00640
Class: Metabolism > Carbohydrate metabolism

Modules complete in this genome
* Methylcitrate cycle (M00982)
